Amino acids and related molecules in an organism or community that the file does not name
Subsystem of ML_bin_5_pep (JianfengLiu1/Biohydrogen_GEMs_iMeta), a genome-scale metabolic model of an organism or community that the file does not name. It holds 8 reactions and 6 genes.
The model file names no subsystems; reactions are grouped by the subsystem or pathway that their identifiers have in BiGG, VMH, KEGG or MetaCyc, so a group may be only a fragment of its pathway.

reaction | equation | compartment | EC | gene rule | PMID
D alanyl aminopeptidase | D-Alanyl-D-alanine + H2O => 2 D-Alanine | extracellular space | 3.4.13.22 | ML_bin_5_GM000279 | -
Dihydroxy acid dehydratase  2 3 dihydroxy 3 methylpentanoate | (R)-2,3-Dihydroxy-3-methylpentanoate => R 2 Oxo 3 methylpentanoate + H2O | cytosol | - | ML_bin_5_GM001189 | -
Isoleucine dehydrogenase | H2O + L-Isoleucine + NAD+ <=> R 2 Oxo 3 methylpentanoate + H+ + NADH + Ammonium | cytosol | 1.4.1.20, 1.4.1.9 | - | -
Imidazole glycerol 3 phosphate synthase | L-Glutamine + 5-[(5-phospho-1-deoxyribulos-1-ylamino)methylideneamino]-1-(5-phosphoribosyl)imidazole-4-carboxamide => 5-Amino-1-(5-Phospho-D-ribosyl)imidazole-4-carboxamide + D-erythro-1-(Imidazol-4-yl)glycerol 3-phosphate + L-Glutamate + H+ | cytosol | 2.4.2.-, 4.1.3.- | ML_bin_5_GM001930 | -
Imidazoleglycerol phosphate dehydratase | D-erythro-1-(Imidazol-4-yl)glycerol 3-phosphate => H2O + 3-(Imidazol-4-yl)-2-oxopropyl phosphate | cytosol | 4.2.1.19 | ML_bin_5_GM001609 | -
Ornithine transacetylase | N2-Acetyl-L-ornithine + L-Glutamate <=> N-Acetyl-L-glutamate + L Ornithine | cytosol | 2.3.1.35 | ML_bin_5_GM001333 | -
Ornithine carbamoyltransferase | Carbamoyl phosphate + L Ornithine <=> L-Citrulline + H+ + Phosphate | cytosol | 2.1.3.3 | - | -
2 keto 4 methylthiobutyrate transamination | 2-keto-4-methylthiobutyrate + L-Aspartate => L-Methionine + Oxaloacetate | cytosol | - | ML_bin_5_GM001798 | -

Genes: ML_bin_5_GM000279, ML_bin_5_GM001189, ML_bin_5_GM001930, ML_bin_5_GM001609, ML_bin_5_GM001333, ML_bin_5_GM001798